Cyanoamino acid metabolism in Stenotrophomonas maltophilia D457
Subsystem of Path2Models BMID000000142252, a genome-scale metabolic model of Stenotrophomonas maltophilia D457. It holds 10 reactions and 12 genes.
The model assigns no subsystems; reactions are grouped by the KEGG pathway of their KEGG reaction, so a group may be only a fragment of its pathway. Arrows are two-way because the pipeline did not curate directions.

1. 5,10-Methylenetetrahydrofolate:glycine hydroxymethyltransferase, EC 2.1.2.1
   (6R)-5,10-methylenetetrahydrofolate + H2O + glycine ⇌ L-serine + (6S)-5,6,7,8-tetrahydrofolate  (intracellular)
   Genes: SMD_0607 or SMD_3225

2. (5-Glutamyl)-peptide:amino-acid 5-glutamyltransferase, EC 2.3.2.2
   H2O + gamma-Glutamyl-beta-cyanoalanine ⇌ H(+) + 3-cyano-L-alaninate + L-glutamate  (intracellular)
   Genes: SMD_1750 or SMD_3514

3. gamma-Glutamyl-beta-aminopropiononitrile amidohydrolase, EC 2.3.2.2
   H2O + gamma-glutamyl-beta-aminopropiononitrile ⇌ β-aminopropionitrile + L-glutamate  (intracellular)
   Genes: SMD_1750 or SMD_3514

4. RXN-5341.c, EC 3.2.1.21
   H2O + linamarin ⇌ beta-D-glucose + 2-hydroxy-2-methylpropanenitrile  (intracellular)
   Genes: SMD_0379 or SMD_2232 or SMD_2237 or SMD_2554

5. RXN-9674.c, EC 3.2.1.21
   beta-D-glucose + (2R)-2-hydroxy-2-methylbutanenitrile ⇌ lotaustralin + H2O  (intracellular)
   Genes: SMD_0379 or SMD_2232 or SMD_2237 or SMD_2554

6. RXN-9588.c, EC 3.2.1.-, 3.2.1.21
   H2O + dhurrin ⇌ beta-D-glucose + (S)-4-hydroxymandelonitrile  (intracellular)
   Genes: SMD_0379 or SMD_2232 or SMD_2237 or SMD_2554

7. amygdalin beta-glucosidase, EC 3.2.1.117, 3.2.1.21
   H2O + (R)-amygdalin ⇌ (R)-prunasin + D-glucopyranose  (intracellular)
   Genes: SMD_0379 or SMD_2232 or SMD_2237 or SMD_2554

8. (R)-Prunasin beta-D-glucohydrolase, EC 3.2.1.118, 3.2.1.21
   H2O + (R)-prunasin ⇌ mandelonitrile + D-glucopyranose  (intracellular)
   Genes: SMD_0379 or SMD_2232 or SMD_2237 or SMD_2554

9. L-Asparagine amidohydrolase, EC 3.5.1.1, 3.5.1.38, 3.5.5.4
   NH4(+) + L-aspartate(1-) ⇌ L-asparagine zwitterion + H2O  (intracellular)
   Genes: SMD_0742 or SMD_0512 or SMD_1352 or SMD_2784

10. L-aspartate:ammonia ligase (AMP-forming), EC 6.3.1.1, 6.3.5.4
   H(+) + diphosphate(3-) + AMP + L-asparagine zwitterion ⇌ NH4(+) + ATP + L-aspartate(1-)  (intracellular)
   Genes: SMD_0512 or SMD_0742 or SMD_1352 or SMD_2784